One subsystem of 1574624.5 (emmamglass/ProbioticsAndWomensHealth), a genome-scale metabolic model of Cutibacterium namnetense: 5 reactions and 8 genes.
The model file names no subsystems; reactions are grouped by the subsystem or pathway that their identifiers have in BiGG, VMH, KEGG or MetaCyc, so a group may be only a fragment of its pathway.
Gene identifiers with a prefix, such as pav:TIA2EST22_04970, appear to be sequence matches in KEGG and can belong to other species.

1. ATP:carbamate phosphotransferase, EC 2.7.2.2
   Carbamate + ATP ⇌ ADP + Carbamoylphosphate  (cytosol)
   Genes: pav:TIA2EST22_04970 or prl:BCB70_01555 or haxi:HAALTHF_04080n or pak:HMPREF0675_3646

2. reduced ferredoxin:dinitrogen oxidoreductase (ATP-hydrolysing), EC 1.18.6.1
   N2 + 16 H2O + 16 ATP + 8 Reducedferredoxin ⇌ 16 ADP + 16 Phosphate + 2 NH3 + 6 H+ + 8 Oxidizedferredoxin + H2  (cytosol)
   Genes: dfg:B0537_10010

3. ammonia:ferricytochrome-c oxidoreductase, EC 1.7.2.2
   2 H2O + NH3 + 6 Cytochrome c3+ ⇌ 7 H+ + Nitrite + 6 Cytochrome c2+  (cytosol)
   Genes: dak:DaAHT2_0048

4. Nitrite Reductase (No-Forming), EC 1.7.2.1
   H+ + Nitrite + Cytochrome c2+ ⇌ NO + H2O + Cytochrome c3+  (cytosol)
   Genes: paw:PAZ_c00990 or brv:CFK39_03585

5. Nitric-Oxide:Oxidized Azurin Oxidoreductase, EC 1.7.2.1
   Oxidized azurin + H2O + NO ⇌ Reduced azurin + H+ + Nitrite  (cytosol)
   Genes: paw:PAZ_c00990 or brv:CFK39_03585

Genes: dak:DaAHT2_0048, pav:TIA2EST22_04970, prl:BCB70_01555, haxi:HAALTHF_04080n, pak:HMPREF0675_3646, paw:PAZ_c00990, brv:CFK39_03585, dfg:B0537_10010

Subsystem: Nitrogen metabolism